One subsystem of Integrated_model_2008_MOPS_glycerol_lb1000_GPR_C0063_bio037 (medeirosfilho1/Integration-paeruginosa), a genome-scale metabolic model of Pseudomonas aeruginosa PAO1: 18 reactions.
The model file names no subsystems; reactions are grouped by the subsystem or pathway that their identifiers have in BiGG, VMH, KEGG or MetaCyc, so a group may be only a fragment of its pathway.

1. Imidazole-glycerol-3-phosphate synthase, EC 2.4.2.-, 4.1.3.-, 4.3.2.
   L-Glutamine + 5-[(5-phospho-1-deoxyribulos-1-ylamino)methylideneamino]-1-(5-phosphoribosyl)imidazole-4-carboxamide → 5-Amino-1-(5-Phospho-D-ribosyl)imidazole-4-carboxamide + D-erythro-1-(Imidazol-4-yl)glycerol 3-phosphate + L-Glutamate + 2 H+  (cytosol)

2. Imidazoleglycerol-phosphate dehydratase, EC 4.2.1.19
   D-erythro-1-(Imidazol-4-yl)glycerol 3-phosphate + H+ → H2O + 3-(Imidazol-4-yl)-2-oxopropyl phosphate  (cytosol)

3. Histidinol-phosphate transaminase, EC 2.6.1.9
   L-Glutamate + 3-(Imidazol-4-yl)-2-oxopropyl phosphate → 2-Oxoglutarate + H+ + L-Histidinol phosphate  (cytosol)

4. Histidinol-phosphatase, EC 3.1.3.15
   H2O + L-Histidinol phosphate → L-Histidinol + Phosphate  (cytosol)

5. Histidinol dehydrogenase, EC 1.1.1.23
   H2O + L-Histidinol + 2 NAD+ → 3 H+ + L-Histidine + 2 NADH  (cytosol)

6. Histidinol-phosphatase, EC 3.1.3.15
   H2O + L-Histidinol phosphate → L-Histidinol + Phosphate  (cytosol)

7. Histidinol-phosphate transaminase, EC 2.6.1.9
   L-Glutamate + 3-(Imidazol-4-yl)-2-oxopropyl phosphate → 2-Oxoglutarate + H+ + L-Histidinol phosphate  (cytosol)

8. Histidinol-phosphate transaminase, EC 2.6.1.9
   L-Glutamate + 3-(Imidazol-4-yl)-2-oxopropyl phosphate → 2-Oxoglutarate + H+ + L-Histidinol phosphate  (cytosol)

9. Imidazole-glycerol-3-phosphate synthase, EC 2.4.2.-, 4.1.3.-, 4.3.2.
   L-Glutamine + 5-[(5-phospho-1-deoxyribulos-1-ylamino)methylideneamino]-1-(5-phosphoribosyl)imidazole-4-carboxamide → 5-Amino-1-(5-Phospho-D-ribosyl)imidazole-4-carboxamide + D-erythro-1-(Imidazol-4-yl)glycerol 3-phosphate + L-Glutamate + 2 H+  (cytosol)

10. Urocanase, EC 4.2.1.49
   H2O + Urocanate C6H5N2O2 → 4-Imidazolone-5-propanoate  (cytosol)

11. Imidazolonepropionase, EC 3.5.2, 3.5.2.7
   4-Imidazolone-5-propanoate + H2O → N-Formimidoyl-L-glutamate  (cytosol)

12. Formimidoylglutamase, EC 3.5.3.8
   N-Formimidoyl-L-glutamate + H2O → Formamide + L-Glutamate  (cytosol)

13. Formimidoylglutamase, EC 3.5.3.8
   N-Formimidoyl-L-glutamate + H2O → Formamide + L-Glutamate  (cytosol)

14. ATP phosphoribosyltransferase, EC 2.4.2.17
   ATP C10H12N5O13P3 + 5-Phospho-alpha-D-ribose 1-diphosphate → Diphosphate + 1-(5-Phosphoribosyl)-ATP  (cytosol)

15. Phosphoribosyl-ATP pyrophosphatase, EC 3.6.1.31
   H2O + 1-(5-Phosphoribosyl)-ATP → H+ + Diphosphate + 1-(5-Phosphoribosyl)-AMP  (cytosol)

16. Phosphoribosyl-AMP cyclohydrolase, EC 3.5.4.19
   H+ + H2O + 1-(5-Phosphoribosyl)-AMP → 1-(5-Phosphoribosyl)-5-[(5-phosphoribosylamino)methylideneamino]imidazole-4-carboxamide  (cytosol)

17. Phosphoribosylpyrophosphate synthetase, EC 2.7.6.1
   ATP C10H12N5O13P3 + Alpha-D-Ribose 5-phosphate → AMP C10H12N5O7P + H+ + 5-Phospho-alpha-D-ribose 1-diphosphate  (cytosol)

18. Phosphoribosylpyrophosphate synthetase, EC 2.7.6.1
   AMP C10H12N5O7P + H+ + 5-Phospho-alpha-D-ribose 1-diphosphate → ATP C10H12N5O13P3 + Alpha-D-Ribose 5-phosphate  (cytosol)

Subsystem: Histidine metabolism